Biosynthesis of secondary metabolites - Mycetocola zhujimingii (part 2 of 2)
KEGG pathway myl01110
Organism: Mycetocola zhujimingii (Prokaryotes > Bacteria > Actinomycetota > Mycetocola)
The steps and any description are KEGG's general ones. This genome's genes are matched to them by orthology.

Further reactions
cis-beta-D-Glucosyl-2-hydroxycinnamate <=> cis-2-Hydroxycinnamate. cis-beta-D-Glucosyl-2-hydroxycinnamate + H2O <=> cis-2-Hydroxycinnamate + D-Glucose (R04998, EC 3.2.1.21). Catalysed by beta-glucosidase: C3E77_05125; beta-glucosidase: C3E77_00945.
Malonyl-CoA <=> Dodecanoyl-[acyl-carrier protein]. Malonyl-CoA + Acetyl-CoA <=> Dodecanoyl-[acyl-carrier protein] (R11671). Catalysed by 3-oxoacyl-[acyl-carrier protein] reductase: C3E77_01705, C3E77_05980, C3E77_06090; [acyl-carrier-protein] S-malonyltransferase: C3E77_07860.
L-Aspartate <=> Oxaloacetate. L-Aspartate + 2-Oxoglutarate <=> Oxaloacetate + L-Glutamate (R00355, EC 2.6.1.1). Catalysed by aspartate aminotransferase: C3E77_02075.
Phosphoenolpyruvate + Glycerone <=> Pyruvate + Glycerone phosphate (R01012, EC 2.7.1.121). Catalysed by phosphoenolpyruvate---glycerone phosphotransferase subunit DhaK: C3E77_06610.
Pyruvate <=> Phosphoenolpyruvate. ATP + Pyruvate <=> ADP + Phosphoenolpyruvate (R00200, EC 2.7.1.40). Catalysed by pyruvate kinase: pyk (C3E77_07225).
Pyruvate <=> Acetyl-CoA. Pyruvate + CoA + NAD+ <=> Acetyl-CoA + CO2 + NADH + H+ (R00209, EC 1.2.1.104). Catalysed by pyruvate dehydrogenase E1 component: aceE (C3E77_07850); dihydrolipoyl dehydrogenase: lpdA; pyruvate dehydrogenase E2 component (dihydrolipoyllysine-residue acetyltransferase): sucB (C3E77_07720).
Oxaloacetate <=> Phosphoenolpyruvate. GTP + Oxaloacetate <=> GDP + Phosphoenolpyruvate + CO2 (R00431, EC 4.1.1.32). Catalysed by phosphoenolpyruvate carboxykinase (GTP): C3E77_03255.
Oxaloacetate <=> Phosphoenolpyruvate. ITP + Oxaloacetate <=> IDP + Phosphoenolpyruvate + CO2 (R00726, EC 4.1.1.32). Catalysed by phosphoenolpyruvate carboxykinase (GTP): C3E77_03255.
L-Tyrosine <=> 3-(4-Hydroxyphenyl)pyruvate. L-Tyrosine + 2-Oxoglutarate <=> 3-(4-Hydroxyphenyl)pyruvate + L-Glutamate (R00734, EC 2.6.1.1, 2.6.1.9). Catalysed by aspartate aminotransferase: C3E77_02075; histidinol-phosphate aminotransferase: C3E77_05040, C3E77_13580.
Isopentenyl diphosphate + Geranyl diphosphate <=> 2-cis,6-trans-Farnesyl diphosphate. Geranyl diphosphate + Isopentenyl diphosphate <=> 2-cis,6-trans-Farnesyl diphosphate + Diphosphate (R08528, EC 2.5.1.68). Catalysed by short-chain Z-isoprenyl diphosphate synthase: C3E77_10160.
Dimethylallyl diphosphate <=> tRNA containing 6-isopentenyladenosine. Dimethylallyl diphosphate + tRNA adenine <=> Diphosphate + tRNA containing 6-isopentenyladenosine (R01122, EC 2.5.1.75). Catalysed by tRNA dimethylallyltransferase: C3E77_05010.
Dimethylallyl diphosphate <=> 1-Hydroxy-2-methyl-2-butenyl 4-diphosphate. Dimethylallyl diphosphate + 2 Oxidized ferredoxin + H2O <=> 1-Hydroxy-2-methyl-2-butenyl 4-diphosphate + 2 Reduced ferredoxin + 2 H+ (R08210, EC 1.17.7.4). Catalysed by 4-hydroxy-3-methylbut-2-en-1-yl diphosphate reductase: C3E77_10110.
Menaquinone <=> Menaquinol. Menaquinone + H+ + NADH <=> Menaquinol + NAD+ (R02964, EC 1.6.5.2). Catalysed by NAD(P)H dehydrogenase (quinone): C3E77_01975.
Phylloquinol <=> Phylloquinone. Phylloquinone + NADH + H+ <=> Phylloquinol + NAD+ (R03816, EC 1.6.5.2). Catalysed by NAD(P)H dehydrogenase (quinone): C3E77_01975.
L-Valine <=> 3-Methyl-2-oxobutanoic acid. L-Valine + H2O + NAD+ <=> 3-Methyl-2-oxobutanoic acid + Ammonia + NADH + H+ (R01434, EC 1.4.1.9). Catalysed by leucine dehydrogenase: C3E77_13005.
L-Isoleucine <=> (S)-3-Methyl-2-oxopentanoic acid. L-Isoleucine + NAD+ + H2O <=> (S)-3-Methyl-2-oxopentanoic acid + Ammonia + NADH + H+ (R02196, EC 1.4.1.9). Catalysed by leucine dehydrogenase: C3E77_13005.
2-Oxoglutarate <=> Succinyl-CoA. 2-Oxoglutarate + CoA + NAD+ <=> Succinyl-CoA + CO2 + NADH + H+ (R08549, EC 1.2.1.105). Catalysed by dihydrolipoyl dehydrogenase: lpdA; multifunctional 2-oxoglutarate metabolism enzyme: kgd (C3E77_03895).
L-Glutamate <=> 2-Oxoglutarate. 2 L-Glutamate + NADP+ <=> L-Glutamine + 2-Oxoglutarate + NADPH + H+ (R00114, EC 1.4.1.13). Catalysed by glutamate synthase (NADPH) large chain: C3E77_07235; glutamate synthase (NADPH) small chain: gltD (C3E77_07230).
L-Glutamate <=> L-Glutamyl 5-phosphate. ATP + L-Glutamate <=> ADP + L-Glutamyl 5-phosphate (R00239, EC 2.7.2.11). Catalysed by glutamate 5-kinase: proB (C3E77_08445).
L-Glutamate <=> N-Acetyl-L-glutamate. Acetyl-CoA + L-Glutamate <=> CoA + N-Acetyl-L-glutamate (R00259, EC 2.3.1.1). Catalysed by amino-acid N-acetyltransferase: C3E77_11995; glutamate N-acetyltransferase / amino-acid N-acetyltransferase: C3E77_05380.
N-Acetyl-L-glutamate <=> N-Acetyl-L-glutamate 5-phosphate. ATP + N-Acetyl-L-glutamate <=> ADP + N-Acetyl-L-glutamate 5-phosphate (R02649, EC 2.7.2.8). Catalysed by acetylglutamate kinase: argB (C3E77_05385).
Uroporphyrinogen I <=> Coproporphyrinogen I. Uroporphyrinogen I <=> Coproporphyrinogen I + 4 CO2 (R04972, EC 4.1.1.37). Catalysed by uroporphyrinogen decarboxylase: C3E77_00525.
Coproporphyrinogen III <=> Coproporphyrin III. Coproporphyrinogen III + 3 Oxygen <=> Coproporphyrin III + 3 Hydrogen peroxide (R04178, EC 1.3.3.15). Catalysed by protoporphyrinogen/coproporphyrinogen III oxidase: hemG.
Heme <=> Heme O. Heme + H2O + trans,trans-Farnesyl diphosphate <=> Heme O + Diphosphate (R07411, EC 2.5.1.141). Catalysed by heme o synthase: C3E77_06995.
Heme <=> Biliverdin. Heme + 6 Reduced ferredoxin + 3 Oxygen + 6 H+ <=> Biliverdin + Fe2+ + CO + 6 Oxidized ferredoxin + 3 H2O (R11579, EC 1.14.15.20). Catalysed by heme oxygenase (biliverdin-producing, ferredoxin): C3E77_13455.
3-Phospho-D-glycerate <=> 3-Phospho-D-glyceroyl phosphate. ATP + 3-Phospho-D-glycerate <=> ADP + 3-Phospho-D-glyceroyl phosphate (R01512, EC 2.7.2.3). Catalysed by phosphoglycerate kinase: pgk (C3E77_07045).
3-Phospho-D-glycerate <=> 3-Phosphonooxypyruvate. 3-Phospho-D-glycerate + NAD+ <=> 3-Phosphonooxypyruvate + NADH + H+ (R01513, EC 1.1.1.95). Catalysed by D-3-phosphoglycerate dehydrogenase / 2-oxoglutarate reductase: C3E77_09360.
L-Serine <=> Pyruvate. L-Serine <=> Pyruvate + Ammonia (R00220, EC 4.3.1.17, 4.3.1.19). Catalysed by L-serine dehydratase: C3E77_10500; threonine dehydratase: C3E77_10190.
L-Serine <=> O-Phospho-L-serine. O-Phospho-L-serine + H2O <=> L-Serine + Orthophosphate (R00582, EC 3.1.3.3). Catalysed by phosphoserine phosphatase: serB (C3E77_06920).
O-Phospho-L-serine <=> 3-Phosphonooxypyruvate. O-Phospho-L-serine + 2-Oxoglutarate <=> 3-Phosphonooxypyruvate + L-Glutamate (R04173, EC 2.6.1.52). Catalysed by phosphoserine aminotransferase: C3E77_10705.
L-Serine <=> L-Cysteine. L-Serine + Hydrogen sulfide <=> L-Cysteine + H2O (R00891, EC 4.2.1.22). Catalysed by cystathionine beta-synthase: C3E77_02290.
L-Serine <=> L-Cystathionine. L-Serine + L-Homocysteine <=> L-Cystathionine + H2O (R01290, EC 4.2.1.22). Catalysed by cystathionine beta-synthase: C3E77_02290.
L-Cystathionine <=> L-Homocysteine. L-Cystathionine + H2O <=> L-Homocysteine + Ammonia + Pyruvate (R01286, EC 4.4.1.13). Catalysed by cysteine-S-conjugate beta-lyase: C3E77_06960.
2-(2'-Methylthio)ethylmalic acid <=> 3-(2'-Methylthio)ethylmalic acid (R08620, EC 4.2.1.170). Catalysed by 3-isopropylmalate/(R)-2-methylmalate dehydratase large subunit: leuC.
2-Oxo-5-methylthiopentanoic acid <=> Homomethionine. 2-Oxo-5-methylthiopentanoic acid + L-Amino acid <=> Homomethionine + 2-Oxo acid (R08622, EC 2.6.1.-). Catalysed by branched-chain amino acid aminotransferase: C3E77_09335.
D-Glycerate <=> 2-Phospho-D-glycerate. D-Glycerate + ATP <=> 2-Phospho-D-glycerate + ADP (R08572, EC 2.7.1.165). Catalysed by glycerate 2-kinase: C3E77_02370.
2-Phospho-D-glycerate <=> Phosphoenolpyruvate. 2-Phospho-D-glycerate <=> Phosphoenolpyruvate + H2O (R00658, EC 4.2.1.11). Catalysed by enolase 1/2/3: C3E77_10315.
2-Phospho-D-glycerate <=> 3-Phospho-D-glycerate (R01518, EC 5.4.2.11). Catalysed by 2,3-bisphosphoglycerate-dependent phosphoglycerate mutase: C3E77_10860.
Ammonia <=> L-Glutamine. L-Glutamine + H2O <=> L-Glutamate + Ammonia (R00256, EC 3.5.1.2, 6.3.5.5). Catalysed by glutaminase: C3E77_05560; carbamoyl-phosphate synthase large subunit: carB; carbamoyl-phosphate synthase small subunit: C3E77_07345; phosphoribosylformylglycinamidine synthase subunit PurQ / glutaminase: C3E77_12540.
L-Proline <=> (S)-1-Pyrroline-5-carboxylate. L-Proline + NAD+ <=> (S)-1-Pyrroline-5-carboxylate + NADH + H+ (R01248, EC 1.5.1.2). Catalysed by pyrroline-5-carboxylate reductase: C3E77_01585.
L-Proline <=> (S)-1-Pyrroline-5-carboxylate. L-Proline + NADP+ <=> (S)-1-Pyrroline-5-carboxylate + NADPH + H+ (R01251, EC 1.5.1.2). Catalysed by pyrroline-5-carboxylate reductase: C3E77_01585.
L-Proline <=> (S)-1-Pyrroline-5-carboxylate. L-Proline + Quinone <=> (S)-1-Pyrroline-5-carboxylate + Hydroquinone (R01253, EC 1.5.5.2). Catalysed by RHH-type transcriptional regulator, proline utilization regulon repressor / proline dehydrogenase / delta 1-pyrroline-5-carboxylate dehydrogenase: C3E77_00715.
ATP + Glycerol <=> ADP + sn-Glycerol 3-phosphate (R00847, EC 2.7.1.30). Catalysed by glycerol kinase: glpK (C3E77_03325).
Links sn-Glycerol 3-phosphate and Glycerol. sn-Glycerol 3-phosphate + H2O <=> Glycerol + Orthophosphate (R00841, EC 3.1.3.21). Catalysed by glycerol-1-phosphatase: C3E77_05455.
Links D-Glyceraldehyde and D-Glycerate. D-Glyceraldehyde + NAD+ + H2O <=> D-Glycerate + NADH + H+ (R01752, EC 1.2.1.3). Catalysed by aldehyde dehydrogenase (NAD+): C3E77_04550, C3E77_10335.
Phosphatidate <=> CDP-diacylglycerol. CTP + Phosphatidate <=> Diphosphate + CDP-diacylglycerol (R01799, EC 2.7.7.41). Catalysed by phosphatidate cytidylyltransferase: C3E77_08880.
Phosphatidate <=> 1-Acyl-sn-glycerol 3-phosphate. Phosphatidate + CoA <=> 1-Acyl-sn-glycerol 3-phosphate + Acyl-CoA (R02241, EC 2.3.1.51). Catalysed by 1-acyl-sn-glycerol-3-phosphate acyltransferase: C3E77_04375, C3E77_06395.
ADP <=> ATP. ATP + NDP <=> ADP + Nucleoside triphosphate (R00331, EC 2.7.4.6). Catalysed by nucleoside-diphosphate kinase: C3E77_08480.
L-Ornithine <=> L-Glutamate 5-semialdehyde. L-Ornithine + 2-Oxoglutarate <=> L-Glutamate 5-semialdehyde + L-Glutamate (R00667, EC 2.6.1.13). Catalysed by ornithine--oxo-acid transaminase: rocD (C3E77_00765).
L-Glutamate 5-semialdehyde <=> L-Glutamyl 5-phosphate. L-Glutamate 5-semialdehyde + Orthophosphate + NADP+ <=> L-Glutamyl 5-phosphate + NADPH + H+ (R03313, EC 1.2.1.41). Catalysed by glutamate-5-semialdehyde dehydrogenase: C3E77_08440.
N-Acetyl-L-glutamate 5-semialdehyde <=> N-Acetyl-L-glutamate 5-phosphate. N-Acetyl-L-glutamate 5-semialdehyde + Orthophosphate + NADP+ <=> N-Acetyl-L-glutamate 5-phosphate + NADPH + H+ (R03443, EC 1.2.1.38). Catalysed by N-acetyl-gamma-glutamyl-phosphate reductase: C3E77_05375.
sn-Glycerol 3-phosphate <=> Glycerone phosphate. sn-Glycerol 3-phosphate + NAD+ <=> Glycerone phosphate + NADH + H+ (R00842, EC 1.1.1.94). Catalysed by glycerol-3-phosphate dehydrogenase (NAD(P)+): C3E77_09135.
sn-Glycerol 3-phosphate <=> Glycerone phosphate. sn-Glycerol 3-phosphate + NADP+ <=> Glycerone phosphate + NADPH + H+ (R00844, EC 1.1.1.94). Catalysed by glycerol-3-phosphate dehydrogenase (NAD(P)+): C3E77_09135.
sn-Glycerol 3-phosphate <=> Glycerone phosphate. sn-Glycerol 3-phosphate + FAD <=> Glycerone phosphate + FADH2 (R00848, EC 1.1.5.3). Catalysed by glycerol-3-phosphate dehydrogenase: C3E77_03315, C3E77_11275.
D-Ribulose 5-phosphate <=> D-Xylulose 5-phosphate (R01529, EC 5.1.3.1). Catalysed by ribulose-phosphate 3-epimerase: rpe (C3E77_07295).
2-Polyprenyl-6-methoxy-1,4-benzoquinone <=> 2-Polyprenyl-3-methyl-6-methoxy-1,4-benzoquinone. 2-Polyprenyl-6-methoxy-1,4-benzoquinone + S-Adenosyl-L-methionine <=> 2-Polyprenyl-3-methyl-6-methoxy-1,4-benzoquinone + S-Adenosyl-L-homocysteine (R08774). Catalysed by demethylmenaquinone methyltransferase / 2-methoxy-6-polyprenyl-1,4-benzoquinol methylase: C3E77_01755.
D-Fructose 6-phosphate <=> D-Fructose 1,6-bisphosphate. ATP + D-Fructose 6-phosphate <=> ADP + D-Fructose 1,6-bisphosphate (R00756, EC 2.7.1.11). Catalysed by ATP-dependent phosphofructokinase / diphosphate-dependent phosphofructokinase: C3E77_04600.
D-Fructose 1,6-bisphosphate <=> Glycerone phosphate + D-Glyceraldehyde 3-phosphate (R01068, EC 4.1.2.13). Catalysed by fructose-bisphosphate aldolase, class II: C3E77_10100, C3E77_11050.
D-Glyceraldehyde 3-phosphate <=> Glycerone phosphate (R01015, EC 5.3.1.1). Catalysed by triosephosphate isomerase (TIM): C3E77_02135, C3E77_07040.
D-Glyceraldehyde 3-phosphate <=> 3-Phospho-D-glyceroyl phosphate. D-Glyceraldehyde 3-phosphate + Orthophosphate + NAD+ <=> 3-Phospho-D-glyceroyl phosphate + NADH + H+ (R01061, EC 1.2.1.12). Catalysed by glyceraldehyde 3-phosphate dehydrogenase (phosphorylating): gap (C3E77_07050).
D-Glyceraldehyde 3-phosphate + D-Fructose 6-phosphate <=> D-Erythrose 4-phosphate + D-Xylulose 5-phosphate. D-Fructose 6-phosphate + D-Glyceraldehyde 3-phosphate <=> D-Erythrose 4-phosphate + D-Xylulose 5-phosphate (R01067, EC 2.2.1.1). Catalysed by transketolase: C3E77_02965, C3E77_02970, C3E77_07000.
D-Glyceraldehyde 3-phosphate + Sedoheptulose 7-phosphate <=> D-Xylulose 5-phosphate + D-Ribose 5-phosphate. Sedoheptulose 7-phosphate + D-Glyceraldehyde 3-phosphate <=> D-Ribose 5-phosphate + D-Xylulose 5-phosphate (R01641, EC 2.2.1.1). Catalysed by transketolase: C3E77_02965, C3E77_02970, C3E77_07000.
D-Ribose 5-phosphate <=> 5-Phospho-alpha-D-ribose 1-diphosphate. ATP + D-Ribose 5-phosphate <=> AMP + 5-Phospho-alpha-D-ribose 1-diphosphate (R01049, EC 2.7.6.1). Catalysed by ribose-phosphate pyrophosphokinase: C3E77_10385.
D-Ribose 5-phosphate <=> D-Ribulose 5-phosphate (R01056, EC 5.3.1.6). Catalysed by ribose 5-phosphate isomerase B: C3E77_02130, C3E77_08650.
D-Glyceraldehyde 3-phosphate + Sedoheptulose 7-phosphate <=> D-Erythrose 4-phosphate + D-Fructose 6-phosphate. Sedoheptulose 7-phosphate + D-Glyceraldehyde 3-phosphate <=> D-Erythrose 4-phosphate + D-Fructose 6-phosphate (R08575, EC 2.2.1.2). Catalysed by transaldolase: tal (C3E77_07005).
D-Fructose 6-phosphate <=> D-Fructose 1,6-bisphosphate. D-Fructose 1,6-bisphosphate + H2O <=> D-Fructose 6-phosphate + Orthophosphate (R00762, EC 3.1.3.11). Catalysed by fructose-1,6-bisphosphatase II: glpX (C3E77_10095).
D-Fructose 6-phosphate <=> D-Fructose 1,6-bisphosphate. Diphosphate + D-Fructose 6-phosphate <=> Orthophosphate + D-Fructose 1,6-bisphosphate (R00764, EC 2.7.1.90). Catalysed by ATP-dependent phosphofructokinase / diphosphate-dependent phosphofructokinase: C3E77_04600.
L-2-Aminoadipate <=> 2-Oxoadipate. L-2-Aminoadipate + 2-Oxoglutarate <=> 2-Oxoadipate + L-Glutamate (R01939, EC 2.6.1.39). Catalysed by 2-aminoadipate transaminase: C3E77_15085.
2-Oxoadipate <=> Glutaryl-CoA. 2-Oxoadipate + CoA + NAD+ <=> Glutaryl-CoA + CO2 + NADH + H+ (R01933, EC 1.2.1.-). Catalysed by dihydrolipoyl dehydrogenase: lpdA.
Glutaryl-CoA <=> Crotonoyl-CoA. Glutaryl-CoA + Electron-transferring flavoprotein <=> Crotonoyl-CoA + Reduced electron-transferring flavoprotein + CO2 (R02488, EC 1.3.8.6). Catalysed by glutaryl-CoA dehydrogenase: C3E77_03695, C3E77_05995.
Deacetylcephalosporin C <=> Cephalosporin C. Cephalosporin C + H2O <=> Deacetylcephalosporin C + Acetate (R03062, EC 3.1.1.41). Catalysed by cephalosporin-C deacetylase: C3E77_02420.
Indole <=> L-Tryptophan. L-Serine + Indole <=> L-Tryptophan + H2O (R00674, EC 4.2.1.20). Catalysed by tryptophan synthase alpha chain: C3E77_07245; tryptophan synthase beta chain: trpB.
L-Arginine <=> Urea + L-Ornithine. L-Arginine + H2O <=> L-Ornithine + Urea (R00551, EC 3.5.3.1). Catalysed by arginase: C3E77_04070.
Propanoyl-CoA <=> (S)-Methylmalonyl-CoA. ATP + Propanoyl-CoA + HCO3- <=> ADP + Orthophosphate + (S)-Methylmalonyl-CoA (R01859, EC 6.4.1.3). Catalysed by acetyl-CoA/propionyl-CoA/long-chain acyl-CoA carboxylase, biotin carboxylase, biotin carboxyl carrier protein: C3E77_03490; propionyl-CoA/long-chain acyl-CoA carboxylase carboxyl transferase subunit: C3E77_03525.
Prephenate <=> 3-(4-Hydroxyphenyl)pyruvate. Prephenate + NAD+ <=> 3-(4-Hydroxyphenyl)pyruvate + CO2 + NADH + H+ (R01728, EC 1.3.1.12). Catalysed by prephenate dehydrogenase: C3E77_05510.
Isocitrate <=> Oxalosuccinate. Isocitrate + NADP+ <=> Oxalosuccinate + NADPH + H+ (R01899, EC 1.1.1.42). Catalysed by isocitrate dehydrogenase: C3E77_11145.
Oxalosuccinate <=> 2-Oxoglutarate. Oxalosuccinate <=> 2-Oxoglutarate + CO2 (R00268, EC 1.1.1.42). Catalysed by isocitrate dehydrogenase: C3E77_11145.
(S)-Malate <=> Oxaloacetate. (S)-Malate + Quinone <=> Oxaloacetate + Hydroquinone (R00361, EC 1.1.5.4). Catalysed by malate dehydrogenase (quinone): C3E77_02650.
(S)-Malate <=> Fumarate. (S)-Malate <=> Fumarate + H2O (R01082, EC 4.2.1.2). Catalysed by fumarate hydratase, class II: aspA (C3E77_10135).
D-Glucose 1-phosphate <=> alpha-D-Glucose 6-phosphate (R00959, EC 5.4.2.2). Catalysed by phosphoglucomutase: C3E77_00975.
alpha-D-Glucose 6-phosphate <=> beta-D-Glucose 6-phosphate (R02739, EC 5.3.1.9). Catalysed by glucose-6-phosphate isomerase: C3E77_07010.
beta-D-Glucose 6-phosphate <=> D-Glucono-1,5-lactone 6-phosphate. beta-D-Glucose 6-phosphate + NADP+ <=> D-Glucono-1,5-lactone 6-phosphate + NADPH + H+ (R02736, EC 1.1.1.363, 1.1.1.49). Catalysed by glucose-6-phosphate 1-dehydrogenase: C3E77_05825, C3E77_07015.
D-Glucono-1,5-lactone 6-phosphate <=> 6-Phospho-D-gluconate. D-Glucono-1,5-lactone 6-phosphate + H2O <=> 6-Phospho-D-gluconate (R02035, EC 3.1.1.31). Catalysed by 6-phosphogluconolactonase: pgl (C3E77_07025).
6-Phospho-D-gluconate <=> D-Ribulose 5-phosphate. 6-Phospho-D-gluconate + NADP+ <=> D-Ribulose 5-phosphate + CO2 + NADPH + H+ (R01528, EC 1.1.1.44). Catalysed by 6-phosphogluconate dehydrogenase: gnd (C3E77_00015), C3E77_10370.
6-Phospho-D-gluconate <=> D-Ribulose 5-phosphate. 6-Phospho-D-gluconate + NAD+ <=> D-Ribulose 5-phosphate + CO2 + NADH + H+ (R10221, EC 1.1.1.343). Catalysed by 6-phosphogluconate dehydrogenase: gnd, C3E77_10370.
beta-D-Glucose 6-phosphate <=> D-Glucono-1,5-lactone 6-phosphate. beta-D-Glucose 6-phosphate + NAD+ <=> D-Glucono-1,5-lactone 6-phosphate + NADH + H+ (R10907, EC 1.1.1.363). Catalysed by glucose-6-phosphate 1-dehydrogenase: C3E77_05825, C3E77_07015.
alpha-D-Glucose 6-phosphate <=> beta-D-Fructose 6-phosphate (R02740, EC 5.3.1.9). Catalysed by glucose-6-phosphate isomerase: C3E77_07010.
alpha-D-Glucose 6-phosphate <=> D-Fructose 6-phosphate (R13199, EC 5.3.1.9). Catalysed by glucose-6-phosphate isomerase: C3E77_07010.
D-Glucose 1-phosphate <=> D-Glucose 6-phosphate (R08639, EC 5.4.2.2). Catalysed by phosphoglucomutase: C3E77_00975.
D-Glucose 6-phosphate <=> D-Glucose. ATP + D-Glucose <=> ADP + D-Glucose 6-phosphate (R00299, EC 2.7.1.2). Catalysed by glucokinase: C3E77_01360, C3E77_06390, C3E77_11040.
D-Glucono-1,5-lactone <=> D-Gluconic acid. D-Glucono-1,5-lactone + H2O <=> D-Gluconic acid (R01519, EC 3.1.1.17). Catalysed by gluconolactonase: C3E77_14150.
D-Gluconic acid <=> 6-Phospho-D-gluconate. ATP + D-Gluconic acid <=> ADP + 6-Phospho-D-gluconate (R01737, EC 2.7.1.12). Catalysed by gluconokinase: C3E77_10360.
D-Glucose 6-phosphate <=> D-Fructose 6-phosphate (R00771, EC 5.3.1.9). Catalysed by glucose-6-phosphate isomerase: C3E77_07010.
1D-myo-Inositol 3-phosphate <=> myo-Inositol. 1D-myo-Inositol 3-phosphate + H2O <=> myo-Inositol + Orthophosphate (R01187, EC 3.1.3.25). Catalysed by myo-inositol-1(or 4)-monophosphatase: C3E77_01960.
Starch <=> D-Glucose 1-phosphate. Starch + Orthophosphate <=> Amylose + D-Glucose 1-phosphate (R02111, EC 2.4.1.1). Catalysed by glycogen phosphorylase: C3E77_08830.
Starch <=> Maltose + Dextrin. Starch <=> Dextrin + Maltose (R02112, EC 3.2.1.1, 3.2.1.133). Catalysed by cyclomaltodextrinase / maltogenic alpha-amylase / neopullulanase: C3E77_01265; maltose alpha-D-glucosyltransferase / alpha-amylase: treS (C3E77_06885).
Maltodextrin <=> Maltose. Maltodextrin + H2O <=> Maltose (R11262, EC 3.2.1.1, 3.2.1.133). Catalysed by cyclomaltodextrinase / maltogenic alpha-amylase / neopullulanase: C3E77_01265; maltose alpha-D-glucosyltransferase / alpha-amylase: treS.
L-Homoserine <=> O-Succinyl-L-homoserine. Succinyl-CoA + L-Homoserine <=> CoA + O-Succinyl-L-homoserine (R01777, EC 2.3.1.46). Catalysed by homoserine O-acetyltransferase/O-succinyltransferase: C3E77_03965.
O-Succinyl-L-homoserine <=> Succinate + L-Cystathionine. O-Succinyl-L-homoserine + L-Cysteine <=> L-Cystathionine + Succinate (R03260, EC 2.5.1.48). Catalysed by cystathionine gamma-synthase: C3E77_02295.
Succinate <=> Succinyl-CoA. ATP + Succinate + CoA <=> ADP + Orthophosphate + Succinyl-CoA (R00405, EC 6.2.1.5). Catalysed by succinyl-CoA synthetase alpha subunit: C3E77_11195; succinyl-CoA synthetase beta subunit: C3E77_11200.
Succinate <=> Fumarate. Quinone + Succinate <=> Hydroquinone + Fumarate (R02164, EC 1.3.5.1). Catalysed by succinate dehydrogenase flavoprotein subunit: C3E77_03395; succinate dehydrogenase iron-sulfur subunit: C3E77_03390; succinate dehydrogenase cytochrome b subunit: sdhC (C3E77_03405); succinate dehydrogenase membrane anchor subunit: C3E77_03400.
L-Threonine <=> Glycine. L-Threonine <=> Glycine + Acetaldehyde (R00751, EC 4.1.2.48). Catalysed by threonine aldolase: C3E77_13055.
L-Threonine <=> 2-Oxobutanoate. L-Threonine <=> 2-Oxobutanoate + Ammonia (R00996, EC 4.3.1.19). Catalysed by threonine dehydratase: C3E77_10190.
beta-Citronellol <=> (R)-(+)-Citronellal. beta-Citronellol + NAD+ <=> (R)-(+)-Citronellal + NADH + H+ (R10125, EC 1.1.1.-). Catalysed by citronellol/citronellal dehydrogenase: C3E77_00635.
Penicillin <=> 6-Aminopenicillanate. Penicillin + H2O <=> Carboxylate + 6-Aminopenicillanate (R02170, EC 3.5.1.11). Catalysed by penicillin G amidase: C3E77_09800.
Penicillin <=> Penicilloic acid. Penicillin + H2O <=> Penicilloic acid (R06363, EC 3.5.2.6). Catalysed by beta-lactamase class A: C3E77_00470.
Fe-coproporphyrin III <=> Coproporphyrin III. Fe-coproporphyrin III + 2 H+ <=> Coproporphyrin III + Fe2+ (R11329, EC 4.99.1.9). Catalysed by protoporphyrin/coproporphyrin ferrochelatase: C3E77_00555.
Aminofructose 6-phosphate <=> Iminoerythrose 4-phosphate. Aminofructose 6-phosphate + D-Ribose 5-phosphate <=> Iminoerythrose 4-phosphate + Sedoheptulose 7-phosphate (R06590, EC 2.2.1.1). Catalysed by transketolase: C3E77_02965, C3E77_02970, C3E77_07000.
AMP <=> ADP. ATP + AMP <=> 2 ADP (R00127, EC 2.7.4.3). Catalysed by adenylate kinase: C3E77_11495.
IMP <=> 1-(5'-Phosphoribosyl)-5-formamido-4-imidazolecarboxamide. IMP + H2O <=> 1-(5'-Phosphoribosyl)-5-formamido-4-imidazolecarboxamide (R01127, EC 3.5.4.10). Catalysed by phosphoribosylaminoimidazolecarboxamide formyltransferase / IMP cyclohydrolase: purH (C3E77_11180).
IMP <=> Xanthosine 5'-phosphate. IMP + NAD+ + H2O <=> Xanthosine 5'-phosphate + NADH + H+ (R01130, EC 1.1.1.205). Catalysed by IMP dehydrogenase: C3E77_11285, C3E77_11290.
Xanthosine 5'-phosphate <=> Xanthine. Xanthosine 5'-phosphate + Diphosphate <=> Xanthine + 5-Phospho-alpha-D-ribose 1-diphosphate (R02142, EC 2.4.2.8). Catalysed by hypoxanthine phosphoribosyltransferase: hpt (C3E77_12120).
Xanthosine 5'-phosphate <=> Xanthosine. Xanthosine 5'-phosphate + H2O <=> Xanthosine + Orthophosphate (R02719, EC 3.1.3.5). Catalysed by 5'-nucleotidase: C3E77_11990; 5'-nucleotidase: C3E77_12765.
Xanthosine <=> Xanthine. Xanthosine + Orthophosphate <=> Xanthine + alpha-D-Ribose 1-phosphate (R02297, EC 2.4.2.1). Catalysed by purine-nucleoside phosphorylase: C3E77_03480.
(S)-Lactate <=> Pyruvate. (S)-Lactate + NAD+ <=> Pyruvate + NADH + H+ (R00703, EC 1.1.1.27). Catalysed by L-lactate dehydrogenase: C3E77_14870.
Ethanol <=> Acetaldehyde. Ethanol + NADP+ <=> Acetaldehyde + NADPH + H+ (R00746, EC 1.1.1.2). Catalysed by alcohol dehydrogenase (NADP+): C3E77_14155.
Ethanol <=> Acetaldehyde. Ethanol + NAD+ <=> Acetaldehyde + NADH + H+ (R00754, EC 1.1.1.1). Catalysed by alcohol dehydrogenase, propanol-preferring: C3E77_08290, C3E77_08380, C3E77_14820.
5-Phosphoribosylamine <=> 5-Phospho-alpha-D-ribose 1-diphosphate. 5-Phosphoribosylamine + Diphosphate + L-Glutamate <=> L-Glutamine + 5-Phospho-alpha-D-ribose 1-diphosphate + H2O (R01072, EC 2.4.2.14). Catalysed by amidophosphoribosyltransferase: C3E77_12440.
L-Leucine <=> 4-Methyl-2-oxopentanoate. L-Leucine + H2O + NAD+ <=> 4-Methyl-2-oxopentanoate + Ammonia + NADH + H+ (R01088, EC 1.4.1.9). Catalysed by leucine dehydrogenase: C3E77_13005.
L-Leucine <=> 4-Methyl-2-oxopentanoate. L-Leucine + 2-Oxoglutarate <=> 4-Methyl-2-oxopentanoate + L-Glutamate (R01090, EC 2.6.1.42). Catalysed by branched-chain amino acid aminotransferase: C3E77_09335.
Butanoyl-CoA <=> Crotonoyl-CoA. Butanoyl-CoA + FAD <=> FADH2 + Crotonoyl-CoA (R01175, EC 1.3.3.6, 1.3.8.7). Catalysed by acyl-CoA oxidase: C3E77_12315; acyl-CoA dehydrogenase: C3E77_06015.
alpha-D-Glucose <=> beta-D-Glucose (R01602, EC 5.1.3.3). Catalysed by aldose 1-epimerase: C3E77_11000, C3E77_14190.
beta-D-Glucose <=> beta-D-Glucose 6-phosphate. ATP + beta-D-Glucose <=> ADP + beta-D-Glucose 6-phosphate (R01600, EC 2.7.1.2). Catalysed by glucokinase: C3E77_01360, C3E77_06390, C3E77_11040.
beta-D-Glucose <=> beta-D-Glucose 6-phosphate. Polyphosphate + beta-D-Glucose <=> Polyphosphate + beta-D-Glucose 6-phosphate (R02187, EC 2.7.1.63). Catalysed by polyphosphate glucokinase: C3E77_07785.
Apo-[acyl-carrier protein] <=> Acyl-carrier protein. CoA + Apo-[acyl-carrier protein] <=> Adenosine 3',5'-bisphosphate + Acyl-carrier protein (R01625, EC 2.7.8.7). Catalysed by holo-[acyl-carrier protein] synthase: C3E77_11385.
alpha-D-Glucose <=> alpha-D-Glucose 6-phosphate. ATP + alpha-D-Glucose <=> ADP + alpha-D-Glucose 6-phosphate (R01786, EC 2.7.1.2). Catalysed by glucokinase: C3E77_01360, C3E77_06390, C3E77_11040.
alpha-D-Glucose <=> alpha-D-Glucose 6-phosphate. Polyphosphate + alpha-D-Glucose <=> Polyphosphate + alpha-D-Glucose 6-phosphate (R02189, EC 2.7.1.63). Catalysed by polyphosphate glucokinase: C3E77_07785.
N-Acetylornithine <=> N-Acetyl-L-glutamate 5-semialdehyde. N-Acetylornithine + 2-Oxoglutarate <=> N-Acetyl-L-glutamate 5-semialdehyde + L-Glutamate (R02283, EC 2.6.1.11). Catalysed by acetylornithine/N-succinyldiaminopimelate aminotransferase: C3E77_05390.
Prunasin <=> Mandelonitrile. Prunasin + H2O <=> Mandelonitrile + D-Glucose (R02558, EC 3.2.1.21). Catalysed by beta-glucosidase: C3E77_05125; beta-glucosidase: C3E77_00945.
(R,R)-Butane-2,3-diol <=> (R)-Acetoin. (R,R)-Butane-2,3-diol + NAD+ <=> (R)-Acetoin + NADH + H+ (R02946, EC 1.1.1.4). Catalysed by (R,R)-butanediol dehydrogenase / meso-butanediol dehydrogenase / diacetyl reductase: C3E77_05820.
Prunasin <=> Amygdalin. Prunasin + D-Glucose <=> Amygdalin + H2O (R02985, EC 3.2.1.21). Catalysed by beta-glucosidase: C3E77_05125; beta-glucosidase: C3E77_00945.
(S)-2-Methylbutanoyl-CoA <=> 2-Methylbut-2-enoyl-CoA. (S)-2-Methylbutanoyl-CoA + Acceptor <=> 2-Methylbut-2-enoyl-CoA + Reduced acceptor (R03172, EC 1.3.8.5, 1.3.8.7). Catalysed by acyl-CoA dehydrogenase: C3E77_06015; short-chain 2-methylacyl-CoA dehydrogenase: C3E77_04865.
Links (S)-2-Methylbutanoyl-CoA and CoA. (S)-2-Methylbutanoyl-CoA + Enzyme N6-(dihydrolipoyl)lysine <=> CoA + [Dihydrolipoyllysine-residue (2-methylpropanoyl)transferase] S-(2-methylbutanoyl)dihydrolipoyllysine (R03174, EC 2.3.1.168). Catalysed by 2-oxoisovalerate dehydrogenase E2 component (dihydrolipoyl transacylase): C3E77_04810, C3E77_13565.
5-Phosphoribosylamine <=> 5'-Phosphoribosylglycinamide. ATP + 5-Phosphoribosylamine + Glycine <=> ADP + Orthophosphate + 5'-Phosphoribosylglycinamide (R04144, EC 6.3.4.13). Catalysed by phosphoribosylamine---glycine ligase: C3E77_12465.
5'-Phosphoribosylglycinamide <=> 5'-Phosphoribosyl-N-formylglycinamide. 10-Formyltetrahydrofolate + 5'-Phosphoribosylglycinamide <=> Tetrahydrofolate + 5'-Phosphoribosyl-N-formylglycinamide (R04325, EC 2.1.2.2). Catalysed by phosphoribosylglycinamide formyltransferase 1: C3E77_11185.
5'-Phosphoribosyl-N-formylglycinamide <=> 2-(Formamido)-N1-(5'-phosphoribosyl)acetamidine. ATP + 5'-Phosphoribosyl-N-formylglycinamide + L-Glutamine + H2O <=> ADP + Orthophosphate + 2-(Formamido)-N1-(5'-phosphoribosyl)acetamidine + L-Glutamate (R04463, EC 6.3.5.3). Catalysed by phosphoribosylformylglycinamidine synthase subunit PurS: C3E77_12535; phosphoribosylformylglycinamidine synthase subunit PurQ / glutaminase: C3E77_12540; phosphoribosylformylglycinamidine synthase subunit PurL: C3E77_12565.
2-(Formamido)-N1-(5'-phosphoribosyl)acetamidine <=> Aminoimidazole ribotide. ATP + 2-(Formamido)-N1-(5'-phosphoribosyl)acetamidine <=> ADP + Orthophosphate + Aminoimidazole ribotide (R04208, EC 6.3.3.1). Catalysed by phosphoribosylformylglycinamidine cyclo-ligase: C3E77_12445.
Aminoimidazole ribotide <=> 5-Carboxyamino-1-(5-phospho-D-ribosyl)imidazole. ATP + Aminoimidazole ribotide + HCO3- <=> ADP + Orthophosphate + 5-Carboxyamino-1-(5-phospho-D-ribosyl)imidazole (R07404, EC 6.3.4.18). Catalysed by 5-(carboxyamino)imidazole ribonucleotide synthase: C3E77_03545.
5-Carboxyamino-1-(5-phospho-D-ribosyl)imidazole <=> 1-(5-Phospho-D-ribosyl)-5-amino-4-imidazolecarboxylate (R07405, EC 5.4.99.18). Catalysed by 5-(carboxyamino)imidazole ribonucleotide mutase: purE (C3E77_03550).
1-(5-Phospho-D-ribosyl)-5-amino-4-imidazolecarboxylate <=> 1-(5'-Phosphoribosyl)-5-amino-4-(N-succinocarboxamide)-imidazole. ATP + 1-(5-Phospho-D-ribosyl)-5-amino-4-imidazolecarboxylate + L-Aspartate <=> ADP + Orthophosphate + 1-(5'-Phosphoribosyl)-5-amino-4-(N-succinocarboxamide)-imidazole (R04591, EC 6.3.2.6). Catalysed by phosphoribosylaminoimidazole-succinocarboxamide synthase: C3E77_12500.
1-(5'-Phosphoribosyl)-5-amino-4-(N-succinocarboxamide)-imidazole <=> 1-(5'-Phosphoribosyl)-5-amino-4-imidazolecarboxamide. 1-(5'-Phosphoribosyl)-5-amino-4-(N-succinocarboxamide)-imidazole <=> Fumarate + 1-(5'-Phosphoribosyl)-5-amino-4-imidazolecarboxamide (R04559, EC 4.3.2.2). Catalysed by adenylosuccinate lyase: C3E77_13605.
1-(5'-Phosphoribosyl)-5-amino-4-imidazolecarboxamide <=> 1-(5'-Phosphoribosyl)-5-formamido-4-imidazolecarboxamide. 10-Formyltetrahydrofolate + 1-(5'-Phosphoribosyl)-5-amino-4-imidazolecarboxamide <=> Tetrahydrofolate + 1-(5'-Phosphoribosyl)-5-formamido-4-imidazolecarboxamide (R04560, EC 2.1.2.3). Catalysed by phosphoribosylaminoimidazolecarboxamide formyltransferase / IMP cyclohydrolase: purH.
2-Octaprenyl-6-methoxy-1,4-benzoquinone <=> 2-Octaprenyl-3-methyl-6-methoxy-1,4-benzoquinone. 2-Octaprenyl-6-methoxy-1,4-benzoquinone + S-Adenosyl-L-methionine <=> 2-Octaprenyl-3-methyl-6-methoxy-1,4-benzoquinone + S-Adenosyl-L-homocysteine (R04990). Catalysed by demethylmenaquinone methyltransferase / 2-methoxy-6-polyprenyl-1,4-benzoquinol methylase: C3E77_01755.
meso-2,3-Butanediol <=> (S)-Acetoin. meso-2,3-Butanediol + NAD+ <=> (S)-Acetoin + NADH + H+ (R10504, EC 1.1.1.-). Catalysed by (R,R)-butanediol dehydrogenase / meso-butanediol dehydrogenase / diacetyl reductase: C3E77_05820.
Very-long-chain acyl-CoA <=> Very-long-chain alpha-carboxyacyl-CoA. ATP + Very-long-chain acyl-CoA + HCO3- <=> ADP + Orthophosphate + Very-long-chain alpha-carboxyacyl-CoA (R13256, EC 6.4.1.-). Catalysed by acetyl-CoA/propionyl-CoA/long-chain acyl-CoA carboxylase, biotin carboxylase, biotin carboxyl carrier protein: C3E77_03490; propionyl-CoA/long-chain acyl-CoA carboxylase carboxyl transferase subunit: C3E77_03525.
UDP-glucose <=> D-Glucose 1-phosphate. UTP + D-Glucose 1-phosphate <=> Diphosphate + UDP-glucose (R00289, EC 2.7.7.9). Catalysed by UTP--glucose-1-phosphate uridylyltransferase: galU (C3E77_03560), galU (C3E77_10640).
D-Fructose <=> D-Fructose 6-phosphate. ATP + D-Fructose <=> ADP + D-Fructose 6-phosphate (R00760, EC 2.7.1.4). Catalysed by fructokinase: C3E77_01860.
Sucrose <=> D-Fructose. Sucrose + H2O <=> D-Fructose + D-Glucose (R00801, EC 3.2.1.20). Catalysed by alpha-glucosidase: C3E77_01980, C3E77_02000, C3E77_05565, C3E77_05940.
UDP-glucose <=> alpha,alpha'-Trehalose 6-phosphate. UDP-glucose + alpha-D-Glucose 6-phosphate <=> UDP + alpha,alpha'-Trehalose 6-phosphate (R02737, EC 2.4.1.15). Catalysed by trehalose 6-phosphate synthase: C3E77_09400.
alpha,alpha'-Trehalose 6-phosphate <=> alpha,alpha-Trehalose. alpha,alpha'-Trehalose 6-phosphate + H2O <=> alpha,alpha-Trehalose + Orthophosphate (R02778, EC 3.1.3.12). Catalysed by trehalose 6-phosphate phosphatase: otsB (C3E77_09395).
(S)-3-Methyl-2-oxopentanoic acid + Enzyme N6-(lipoyl)lysine <=> [Dihydrolipoyllysine-residue (2-methylpropanoyl)transferase] S-(2-methylbutanoyl)dihydrolipoyllysine + CO2 (R04225, EC 1.2.4.4). Catalysed by 2-oxoisovalerate dehydrogenase E1 component subunit alpha: pdhA (C3E77_04800), C3E77_13575; 2-oxoisovalerate dehydrogenase E1 component subunit beta: C3E77_04805, C3E77_13570.
Prephytoene diphosphate <=> all-trans-Phytoene + Diphosphate (R07270, EC 2.5.1.32). Catalysed by 15-cis-phytoene synthase: C3E77_07185.
Enzyme N6-(dihydrolipoyl)lysine + NAD+ <=> Enzyme N6-(lipoyl)lysine + NADH + H+ (R07618, EC 1.8.1.4). Catalysed by dihydrolipoyl dehydrogenase: lpdA.

Modules complete in this genome
Valine/isoleucine biosynthesis, pyruvate => valine / 2-oxobutanoate => isoleucine (M00019)
Cysteine biosynthesis, serine => cysteine (M00021)
Riboflavin biosynthesis, plants and bacteria, GTP => riboflavin/FMN/FAD (M00125)
C10-C20 isoprenoid biosynthesis, bacteria (M00364)
C10-C20 isoprenoid biosynthesis, archaea (M00365)
Histidine biosynthesis, PRPP => histidine (M00026)
Pantothenate biosynthesis, valine/L-aspartate => pantothenate (M00119)
Threonine biosynthesis, aspartate => homoserine => threonine (M00018)
C5 isoprenoid biosynthesis, non-mevalonate pathway (M00096)
Leucine biosynthesis, 2-oxoisovalerate => 2-oxoisocaproate (M00432)
dTDP-L-Rha biosynthesis, Glc-1P => dTDP-L-Rha (M00793)
Ornithine-ammonia cycle (M00978)
